Path2Models BMID000000140993: Penicillin and cephalosporin biosynthesis
Organism: Planctomyces brasiliensis (strain ATCC 49424 / DSM 5305 / JCM 21570 / NBRC 103401 / IFAM 1448)
1 reaction and 2 genes.
The model assigns no subsystems; reactions are grouped by the KEGG pathway of their KEGG reaction, so a group may be only a fragment of its pathway. Arrows are two-way because the pipeline did not curate directions.

1. R04147, EC 5.1.1.17
   isopenicillin N(1-) <=> penicillin N(1-)  (intracellular)
   Genes: Plabr_2872 or MetaCyc_GH5Q_2907_MONOMER